One subsystem of Shewanella_baltica_S32_bc27_testmultiplegenomes (TheMEMOLab/SalmonMicrobialGenomeAtlas_SMGA), a genome-scale metabolic model of Shewanella baltica: 4 reactions and 5 genes.
The model file names no subsystems; reactions are grouped by the subsystem or pathway that their identifiers have in BiGG, VMH, KEGG or MetaCyc, so a group may be only a fragment of its pathway.

1. 3 Oxopropanoate NAD plus oxidoreductase decarboxylating CoA acetylating, EC 1.2.1.18, 1.2.1.27
   Nicotinamide adenine dinucleotide + Coenzyme A + Malonate semialdehyde ⇌ CO2 + Nicotinamide adenine dinucleotide - reduced + Acetyl-CoA  (cytosol)
   Genes: Shewanella_baltica_S32_bc27__testmultiplegenomes.RAST.CDS.1520

2. L Alanine 3 oxopropanoate aminotransferase, EC 2.6.1.18
   L-Alanine + Malonate semialdehyde ⇌ Pyruvate + Beta-Alanine  (cytosol)
   Genes: Shewanella_baltica_S32_bc27__testmultiplegenomes.RAST.CDS.1157

3. 3 aminopropanal NAD plus oxidoreductase, EC 1.2.1.-, 1.2.1.19, 1.2.1.3
   2 H+ + Nicotinamide adenine dinucleotide - reduced + Beta-Alanine ⇌ H2O + Nicotinamide adenine dinucleotide + Beta-Aminopropion aldehyde  (cytosol)
   Genes: Shewanella_baltica_S32_bc27__testmultiplegenomes.RAST.CDS.265 or Shewanella_baltica_S32_bc27__testmultiplegenomes.RAST.CDS.1001

4. Pantoate beta alanine ligase AMP forming, EC 6.3.2.1
   ATP + Beta-Alanine + pant_R → 2 H+ + Diphosphate + AMP + pnto_R  (cytosol)
   Genes: Shewanella_baltica_S32_bc27__testmultiplegenomes.RAST.CDS.825

Subsystem: beta-Alanine metabolism